One subsystem of The Consensus Genome-Scale Metabolic Model of Yeast (ankueken/concordant_complexes), a genome-scale metabolic model of Saccharomyces cerevisiae S288C: 12 reactions and 12 genes.

1. 3,4-dihydroxy-2-butanone-4-phosphate synthase
   D-ribulose 5-phosphate => 2-hydroxy-3-oxobutyl phosphate + formate + H+  (cytoplasm)
   Genes: RIB3 [YDR487C]

2. riboflavin synthase
   2-hydroxy-3-oxobutyl phosphate + 5-amino-6-(D-ribitylamino)uracil => 6,7-dimethyl-8-(1-D-ribityl)lumazine + H+ + 2 H2O + phosphate  (cytoplasm)
   Genes: RIB4 [YOL143C]
   Note: NOTES: model.S(601,738) curated (PR #222)

3. riboflavin synthase
   2 6,7-dimethyl-8-(1-D-ribityl)lumazine + H+ => 5-amino-6-(D-ribitylamino)uracil + riboflavin  (cytoplasm)
   Genes: RIB5 [YBR256C]
   Note: NOTES: model.S(601,739) curated (PR #222)

4. riboflavin kinase
   ATP + riboflavin => ADP + FMN + H+  (cytoplasm)
   Genes: FMN1 [YDR236C]

5. FMN adenylyltransferase
   ATP + FMN + H+ => diphosphate + FAD  (cytoplasm)
   Genes: FAD1 [YDL045C]

6. acid phosphatase (secreted)
   FMN + H2O => phosphate + riboflavin  (extracellular)
   Genes: PHO5 [YBR093C] or PHO11 [YAR071W] or PHO3 [YBR092C] or PHO12 [YHR215W]

7. GTP cyclohydrolase II
   GTP + 3 H2O => 2,5-diamino-4-hydroxy-6-(5-phosphoribosylamino)pyrimidine + diphosphate + formate + 2 H+  (cytoplasm)
   Genes: RIB1 [YBL033C]

8. 2,5-diamino-6-ribosylamino-4(3H)-pyrimidinone 5'-phosphate reductase (NADPH)
   2,5-diamino-4-hydroxy-6-(5-phosphoribosylamino)pyrimidine + H+ + NADPH => 2,5-diamino-6-(5-phosphono)ribitylamino-4(3H)-pyrimidinone + NADP(+)  (cytoplasm)
   Genes: RIB7 [YBR153W]

9. 2,5-diamino-6-ribitylamino-4(3H)-pyrimidinone 5'-phosphate deaminase
   2,5-diamino-6-(5-phosphono)ribitylamino-4(3H)-pyrimidinone + H+ + H2O => 5-amino-6-(5-phosphoribitylamino)uracil + ammonium  (cytoplasm)
   Genes: RIB2 [YOL066C]
   Note: NOTES: KEGG ID curated (PR #220)

10. riboflavin kinase
   ATP + riboflavin => ADP + FMN + H+  (mitochondrion)
   Genes: FMN1 [YDR236C]

11. thiamin diphosphatase
   2 H2O + TDP => H+ + 2 phosphate + thiamine  (extracellular)
   Genes: PHO3 [YBR092C]
   Note: NOTES: MetaNetX ID curated (PR #220)

12. thiamin phosphatase
   H2O + TMP => phosphate + thiamine  (extracellular)
   Genes: PHO3 [YBR092C]

Genes: RIB2, RIB7, RIB3, PHO5, PHO11, PHO3, PHO12, FAD1, RIB1, FMN1, RIB4, RIB5

Subsystem: Riboflavin metabolism